akk_GCF_000020225.1 (Zhangjyfree/fast-mic-manuscript): L-leucine degradation V (oxidative Stickland reaction)
Organism: an organism or community that the file does not name
3 reactions.

1. L-Leucine:2-oxoglutarate aminotransferase (rxn00806_c0), EC 2.6.1.42
   2-Oxoglutarate + L-Leucine <-> L-Glutamate + 4MOP  (cytosol)

2. L-Valine:2-oxoglutarate aminotransferase (rxn00903_c0), EC 2.6.1.42
   2-Oxoglutarate + L-Valine <-> L-Glutamate + 3-Methyl-2-oxobutanoate  (cytosol)

3. L-Isoleucine:2-oxoglutarate aminotransferase (rxn01575_c0), EC 2.6.1.42
   2-Oxoglutarate + L-Isoleucine <-> L-Glutamate + 3MOP  (cytosol)